Nucleotide excision repair - Rickettsia prowazekii GvV257
KEGG pathway rpg03420
Organism: Rickettsia prowazekii GvV257 (Prokaryotes > Bacteria > Alphaproteobacteria > Rickettsia)
Derived from the reference map by orthology, which does not show that the pathway is active here.
Class: Genetic Information Processing > Replication and repair

Nucleotide excision repair (NER) is a mechanism to recognize and repair bulky DNA damage caused by compounds, environmental carcinogens, and exposure to UV-light. In humans hereditary defects in the NER pathway are linked to at least three diseases: xeroderma pigmentosum (XP), Cockayne syndrome (CS), and trichothiodystrophy (TTD). The repair of damaged DNA involves at least 30 polypeptides within two different sub-pathways of NER known as transcription-coupled repair (TCR-NER) and global genome repair (GGR-NER). TCR refers to the expedited repair of lesions located in the actively transcribed strand of genes by RNA polymerase II (RNAP II). In GGR-NER the first step of damage recognition involves XPC-hHR23B complex together with XPE complex (in prokaryotes, uvrAB complex). The following steps of GGR-NER and TCR-NER are similar.

Genes
  MA5_04230: transcription-repair coupling factor [K03723; EC 5.6.2.4]
  uvrA (MA5_01130): excinuclease ABC subunit A [K03701]
  MA5_02360: excinuclease ABC subunit B [K03702]
  uvrC (MA5_04110): excinuclease ABC subunit C [K03703]
  MA5_03535: DNA helicase II [K03657; EC 5.6.2.4]
  ligA (MA5_00580): NAD-dependent DNA ligase LigA [K01972; EC 6.5.1.2]

Related pathways
  RNA polymerase
